# Cardiolipin Biosynthesis CL(14:0/14:1(11Z)/18:1(11Z)/26:0) (PW008422)

Organism: Saccharomyces cerevisiae S288C
Source: YMDB

## Reactions of these enzymes among the pathway's metabolites
1. PA(14:0/14:1(11Z)) + Hydrogen Ion + Cytidine triphosphate => Pyrophosphate + CDP-DG(14:0/14:1(11Z)); enzyme: Phosphatidate cytidylyltransferase (CDS1), Phosphatidate cytidylyltransferase, mitochondrial (TAM41)
2. CDP-DG(14:0/14:1(11Z)) + Glycerol 3-phosphate => PGP(16:0/16:0) + Hydrogen Ion + Cytidine monophosphate; enzyme: CDP-diacylglycerol--glycerol-3-phosphate 3-phosphatidyltransferase (PGS1)
3. PGP(16:0/16:0) + water => phosphate + PG(16:0/16:0); enzyme: Phosphatidylglycerophosphatase GEP4, mitochondrial (GEP4)
4. PG(16:0/16:0) + CDP-DG(18:1(11Z)/26:0) => Cytidine monophosphate + Hydrogen Ion + CL(14:0/14:1(11Z)/18:1(11Z)/26:0); enzyme: Cardiolipin synthase (CRD1)
5. CL(14:0/14:1(11Z)/18:1(11Z)/26:0) => 1-MLCL(0:0/16:0/16:0/16:0); enzyme: Cld1p (N1P9W4)
6. 2-MLCL(16:0/16:0/16:0/0:0) => CL(14:0/14:1(11Z)/18:1(11Z)/26:0); enzyme: Taz1p (N1NWI7)

## Proteins
Probable 1-acyl-sn-glycerol-3-phosphate acyltransferase (SLC1, YDL052C, P33333); Glycerol-3-phosphate O-acyltransferase 1 (GPT1, YBL011W, P32784); Glycerol-3-phosphate O-acyltransferase 2 (GPT2, YKR067W, P36148); Lysophospholipid acyltransferase (ALE1, YOR175C, Q08548); CDP-diacylglycerol--glycerol-3-phosphate 3-phosphatidyltransferase (PGS1, YCL004W, P25578); Phosphatidate cytidylyltransferase (CDS1, YBR029C, P38221); Cardiolipin synthase (CRD1, YDL142C, Q07560); Lipase 5 (TGL5, YOR081C, Q12043); Lipase 4 (TGL4, YKR089C, P36165); Phosphatidylglycerophosphatase GEP4, mitochondrial (GEP4, YHR100C, P38812); Taz1p (N1NWI7); Cld1p (N1P9W4); Mitochondrial distribution and morphology protein 35 (MDM35, YKL053C-A, O60200); Mitochondrial distribution and morphology protein 10 (MDM10, YAL010C, P18409); Maintenance of mitochondrial morphology protein 1 (MMM1, YLL006W, P41800); Mitochondrial distribution and morphology protein 34 (MDM34, YGL219C, P53083); Phosphatidate cytidylyltransferase, mitochondrial (TAM41, YGR046W, P53230); Protein UPS1, mitochondrial (UPS1, YLR193C, Q05776); Lysophosphatidic acid:oleoyl-CoA acyltransferase 1 (LOA1, YPR139C, Q06508); Mitochondrial distribution and morphology protein 12 (MDM12, YOL009C, Q92328)

## Metabolites
Coenzyme A; Glycerol 3-phosphate; Pyrophosphate; LPA(16:0/0:0); Cytidine triphosphate; Palmityl-CoA; Dihydroxyacetone phosphate; Cytidine monophosphate; NADPH; NADP; hexadec-2-enoyl-CoA; palmitoyl-CoA; hydron; water; phosphate; PA(16:0/16:1(9Z)); CL(14:0/14:1(11Z)/18:1(11Z)/26:0); 1-MLCL(0:0/16:0/16:0/16:0); 2-MLCL(16:0/16:0/16:0/0:0); CDP-DG(14:0/14:1(11Z)); CDP-DG(18:1(11Z)/26:0); PA(14:0/14:1(11Z)); PGP(16:0/16:0); PG(16:0/16:0); Glycerone phosphate